One subsystem of Generated by Sylvain (bioasp/meneco), a genome-scale metabolic model of an organism or community that the file does not name: 163 reactions.
The model file names no subsystems; reactions are grouped by the subsystem or pathway that their identifiers have in BiGG, VMH, KEGG or MetaCyc, so a group may be only a fragment of its pathway.

1. L-fucose isomerase, EC 5.3.1.3
   L-Fucose ⇌ L-fuculose  (cytosol)

2. L-fuculokinase, EC 2.7.1.51
   ATP + L-fuculose → L-Fuculose 1-phosphate + H+ + ADP  (cytosol)

3. L-fuculose 1-phosphate aldolase, EC 4.1.2.17
   L-Fuculose 1-phosphate ⇌ L-Lactaldehyde + Dihydroxyacetone phosphate  (cytosol)

4. glycerol-3-phosphate dehydrogenase (NADP), EC 1.1.1.94
   Glycerol 3-phosphate + Nicotinamide adenine dinucleotide phosphate ⇌ H+ + Dihydroxyacetone phosphate + Nicotinamide adenine dinucleotide phosphate - reduced  (cytosol)

5. Rhamnulose-1-phosphate aldolase, EC 4.1.2.19
   L-Rhamnulose 1-phosphate ⇌ L-Lactaldehyde + Dihydroxyacetone phosphate  (cytosol)

6. Tagatose-bisphosphate aldolase, EC 4.1.2.40
   D-Tagatose 1,6-biphosphate ⇌ Glyceraldehyde 3-phosphate + Dihydroxyacetone phosphate  (cytosol)

7. _2-dehydro-3-deoxy-6-phosphogalactonate aldolase, EC 4.1.2.21, 4.1.2.55
   2-Dehydro-3-deoxy-D-galactonate 6-phosphate ⇌ Pyruvate + Glyceraldehyde 3-phosphate  (cytosol)

8. methylisocitrate lyase, EC 4.1.3.30
   methylisocitrate ⇌ Succinate + Pyruvate  (cytosol)

9. Propanoyl-CoA: succinate CoA-transferase, EC 2.8.3.1
   Succinate + Propanoyl-CoA → Succinyl-CoA + Propionate (n-C3:0)  (cytosol)

10. Propionate kinase, EC 2.7.2.15
   ADP + Propanoyl phosphate ⇌ Propionate (n-C3:0) + ATP  (cytosol)

11. acetate-CoA ligase (ADP-forming), EC 6.2.1.13
   Propionate (n-C3:0) + ATP + Coenzyme A → Phosphate + ADP + Propanoyl-CoA  (cytosol)

12. _2-methylcitrate synthase, EC 2.3.3.5
   H2O + Oxaloacetate + Propanoyl-CoA → 2-Methylcitrate + H+ + Coenzyme A  (cytosol)

13. _2-methylcitrate dehydratase, EC 4.2.1.79
   2-Methylcitrate → cis-2-Methylaconitate + H2O  (cytosol)

14. Methylmalonyl-CoA mutase, EC 5.4.99.2
   Succinyl-CoA → (R)-Methylmalonyl-CoA  (cytosol)

15. methylmalonyl-CoA epimerase, EC 5.1.99.1
   (R)-Methylmalonyl-CoA ⇌ (S)-Methylmalonyl-CoA  (cytosol)

16. Methylmalonyl-CoA decarboxylase, EC 4.1.1.41, 4.1.1.9
   (S)-Methylmalonyl-CoA + H+ → CO2 + Propanoyl-CoA  (cytosol)

17. lacaldehyde reductase (S-propane-1,2-diol forming), EC 1.1.1.77
   H+ + L-Lactaldehyde + Nicotinamide adenine dinucleotide - reduced ⇌ Nicotinamide adenine dinucleotide + (S)-Propane-1,2-diol  (cytosol)

18. lactaldehyde dehydrogenase, EC 1.2.1.22
   Nicotinamide adenine dinucleotide + L-Lactaldehyde + H2O → 2 H+ + Nicotinamide adenine dinucleotide - reduced + L-Lactate  (cytosol)

19. UDP-N-acetyl-D-galactosamine pyrophosphohydrolase (periplasm), EC 3.6.1.45
   H2O + UDP-N-acetyl-D-galactosamine → UMP + 2 H+ + N-Acetyl-D-galactosamine 1-phosphate  (periplasm)

20. glycerol 2-phosphate phosphatase (periplasmic), EC 3.1.3.19
   H2O + Glycerol 2-phosphate → Phosphate + Glycerol  (periplasm)

21. glycerol-3-phosphatase, EC 3.1.3.2, 3.1.3.21
   Glycerol 3-phosphate + H2O → Phosphate + Glycerol  (cytosol)

22. alcohol dehydrogenase (glycerol), EC 1.1.1.21, 1.1.1.72
   H+ + D-Glyceraldehyde + Nicotinamide adenine dinucleotide - reduced ⇌ Nicotinamide adenine dinucleotide + Glycerol  (cytosol)

23. Glycerol dehydrogenase, EC 1.1.1.6
   Nicotinamide adenine dinucleotide + Glycerol → Dihydroxyacetone + H+ + Nicotinamide adenine dinucleotide - reduced  (cytosol)

24. Dihydroxyacetone phosphotransferase, EC 2.7.1.121
   Dihydroxyacetone + Phosphoenolpyruvate → Pyruvate + Dihydroxyacetone phosphate  (cytosol)

25. Taurine dioxygenase, EC 1.14.11.17
   Taurine + O2 + 2-Oxoglutarate → Succinate + CO2 + Aminoacetaldehyde + H+ + Sulfite  (cytosol)

26. _2,3 dioxo-L-gulonate reductase, EC 1.1.1.130
   H+ + Nicotinamide adenine dinucleotide - reduced + 2,3-Dioxo-L-gulonate → Nicotinamide adenine dinucleotide + 3-Dehydro-L-gulonate  (cytosol)

27. _3-keto-L-gulonate kinase, EC 2.7.1.53
   ATP + 3-Dehydro-L-gulonate → H+ + ADP + 3-keto-L-gulonate-6-phosphate  (cytosol)

28. _3-keto-L-gulonate 6-phosphate decarboxylase, EC 4.1.1.85
   H+ + 3-keto-L-gulonate-6-phosphate → L-Xylulose 5-phosphate + CO2  (cytosol)

29. L-xylulose 5-phosphate 3-epimerase, EC 5.-.-.-, 5.1.3.22
   L-Xylulose 5-phosphate → L-Ribulose 5-phosphate  (cytosol)

30. L-ribulose-phosphate 4-epimerase, EC 5.1.3.4
   L-Ribulose 5-phosphate ⇌ D-Xylulose 5-phosphate  (cytosol)

31. adenosine hydrolase, EC 3.2.2.1, 3.2.2.7, 3.2.2.8
   Adenosine + H2O → Adenine + D-Ribose  (cytosol)

32. phenylacetate-CoA ligase, EC 6.2.1.30
   Phenylacetic acid + ATP + Coenzyme A → AMP + Phenylacetyl-CoA + Diphosphate  (cytosol)

33. galactarate dehydratase, EC 4.2.1.42
   D-Galactarate → 5-Dehydro-4-deoxy-D-glucarate + H2O  (cytosol)

34. _5-dehydro-4-deoxyglucarate aldolase, EC 4.1.2.20
   5-Dehydro-4-deoxy-D-glucarate → 2-Hydroxy-3-oxopropanoate + Pyruvate  (cytosol)

35. tartronate semialdehyde reductase, EC 1.1.1, 1.1.1.60
   2-Hydroxy-3-oxopropanoate + H+ + Nicotinamide adenine dinucleotide - reduced ⇌ Nicotinamide adenine dinucleotide + (R)-Glycerate  (cytosol)

36. hydroxypyruvate isomerase, EC 5.3.1.22
   Hydroxypyruvate ⇌ 2-Hydroxy-3-oxopropanoate  (cytosol)

37. _2-dehydro-D-gluconate reductase (NADPH), EC 1.1.1.215
   H+ + Nicotinamide adenine dinucleotide phosphate - reduced + 2-Dehydro-D-gluconate → Nicotinamide adenine dinucleotide phosphate + D-Gluconate  (cytosol)

38. _5-dehydro-D-gluconate reductase, EC 1.1.1, 1.1.1.69
   H+ + 5-Dehydro-D-gluconate + Nicotinamide adenine dinucleotide phosphate - reduced ⇌ Nicotinamide adenine dinucleotide phosphate + D-Gluconate  (cytosol)

39. gluconokinase, EC 2.7.1.12
   D-Gluconate + ATP → H+ + ADP + 6-Phospho-D-gluconate  (cytosol)

40. _2-dehydro-D-gluconate reductase (NADH)
   H+ + Nicotinamide adenine dinucleotide - reduced + 2-Dehydro-D-gluconate → Nicotinamide adenine dinucleotide + D-Gluconate  (cytosol)

41. Cinnamate dioxygenase, EC 1.14.12.19
   O2 + trans-Cinnamate + H+ + Nicotinamide adenine dinucleotide - reduced → Nicotinamide adenine dinucleotide + cis-3-(3-carboxyethenyl)-3,5-cyclohexadiene-1,2-diol  (cytosol)

42. phosphopentomutase 2 (deoxyribose), EC 5.4.2.7
   2-Deoxy-D-ribose 1-phosphate ⇌ 2-Deoxy-D-ribose 5-phosphate  (cytosol)

43. deoxyribose-phosphate aldolase, EC 4.1.2.4
   2-Deoxy-D-ribose 5-phosphate → Glyceraldehyde 3-phosphate + Acetaldehyde  (cytosol)

44. aldehyde dehydrogenase (acetaldehyde, NADP), EC 1.2.1.-, 1.2.1.4, 1.2.1.5
   Nicotinamide adenine dinucleotide phosphate + H2O + Acetaldehyde → Acetate + 2 H+ + Nicotinamide adenine dinucleotide phosphate - reduced  (cytosol)

45. aldehyde dehydrogenase (acetaldehyde, NAD), EC 1.2.1.3, 1.2.1.5
   Nicotinamide adenine dinucleotide + H2O + Acetaldehyde → Acetate + 2 H+ + Nicotinamide adenine dinucleotide - reduced  (cytosol)

46. Hydroxypyruvate reductase (NADPH), EC 1.1.1, 1.1.1.79, 1.1.1.81
   Hydroxypyruvate + H+ + Nicotinamide adenine dinucleotide phosphate - reduced → Nicotinamide adenine dinucleotide phosphate + (R)-Glycerate  (cytosol)

47. _2-dehydro-3-deoxygalactonokinase, EC 2.7.1.178, 2.7.1.58
   2-Dehydro-3-deoxy-D-galactonate + ATP → 2-Dehydro-3-deoxy-D-galactonate 6-phosphate + H+ + ADP  (cytosol)

48. _2-Oxobutanoate formate lyase, EC 2.3.1, 2.3.1.54
   2-Oxobutanoate + Coenzyme A → Formate + Propanoyl-CoA  (cytosol)

49. L-rhamnose isomerase, EC 5.3.1.14
   L-Rhamnose ⇌ L-Rhamnulose  (cytosol)

50. rhamnulokinase, EC 2.7.1.5
   L-Rhamnulose + ATP → L-Rhamnulose 1-phosphate + H+ + ADP  (cytosol)

51. N-acetylmuramate 6-phosphate hydrolase, EC 4.2.1.126
   N-acetylmuramate 6-phosphate + H2O → D-Lactate + N-Acetyl-D-glucosamine 6-phosphate  (cytosol)

52. N-acetylglucosamine-6-phosphate deacetylase, EC 3.5.1.25
   H2O + N-Acetyl-D-glucosamine 6-phosphate → Acetate + D-Glucosamine 6-phosphate  (cytosol)

53. glucosamine-6-phosphate deaminase, EC 3.5.99.6
   D-Glucosamine 6-phosphate + H2O → D-Fructose 6-phosphate + Ammonium  (cytosol)

54. D-fructose 6-phosphate phosphatase
   H2O + D-Fructose 6-phosphate → Phosphate + D-Fructose  (cytosol)

55. xylose isomerase, EC 5.3.1.5
   D-Glucose ⇌ D-Fructose  (cytosol)

56. hexokinase (D-fructose:ATP), EC 2.7.1.1, 2.7.1.4
   D-Fructose + ATP → H+ + D-Fructose 6-phosphate + ADP  (cytosol)

57. sorbitol-6-phosphate dehydrogenase, EC 1.1.1.140
   Nicotinamide adenine dinucleotide + D-Sorbitol 6-phosphate ⇌ H+ + D-Fructose 6-phosphate + Nicotinamide adenine dinucleotide - reduced  (cytosol)

58. mannose-6-phosphate isomerase, EC 5.3.1.8
   D-Mannose 6-phosphate ⇌ D-Fructose 6-phosphate  (cytosol)

59. N-acetylmannosamine 6-phosphate epimerase, EC 5.1.3.9
   N-Acetyl-D-mannosamine 6-phosphate ⇌ N-Acetyl-D-glucosamine 6-phosphate  (cytosol)

60. L-ascorbate 6-phosphate lactonase, EC 3.1.1, 3.1.1.-
   L-ascorbate-6-phosphate + H2O → H+ + 3-keto-L-gulonate-6-phosphate  (cytosol)

61. altronate hydrolase, EC 4.2.1.7
   D-Altronate → H2O + 2-Dehydro-3-deoxy-D-gluconate  (cytosol)

62. _2-dehydro-3-deoxygluconokinase, EC 2.7.1.178, 2.7.1.45
   ATP + 2-Dehydro-3-deoxy-D-gluconate → 2-Dehydro-3-deoxy-D-gluconate 6-phosphate + H+ + ADP  (cytosol)

63. _3-(3-hydroxy-phenyl)propionate hydroxylase, EC 1.14.13.127
   O2 + H+ + 3-(3-hydroxy-phenyl)propionate + Nicotinamide adenine dinucleotide - reduced → Nicotinamide adenine dinucleotide + H2O + 3-(2,3-Dihydroxyphenyl)propanoate  (cytosol)

64. _2,3-dihydroxypheylpropionate 1,2-dioxygenase, EC 1.13.11.16
   O2 + 3-(2,3-Dihydroxyphenyl)propanoate → H+ + 2-Hydroxy-6-oxonona-2,4-diene-1,9-dioate  (cytosol)

65. _2-hydroxy-6-ketonona-2,4-dienedioic acid hydrolase, EC 3.7.1.14
   H2O + 2-Hydroxy-6-oxonona-2,4-diene-1,9-dioate → Succinate + 2-Oxopent-4-enoate + H+  (cytosol)

66. _2-oxopent-4-enoate hydratase, EC 4.2.1.80
   2-Oxopent-4-enoate + H2O → 4-Hydroxy-2-oxopentanoate  (cytosol)

67. _4-hydroxy-2-oxopentanoate aldolase, EC 4.1.2, 4.1.2.n4, 4.1.3.39
   4-Hydroxy-2-oxopentanoate → Pyruvate + Acetaldehyde  (cytosol)

68. alpha-amylase
   1,4-alpha-D-glucan → Maltohexaose  (cytosol)

69. Amylomaltase (maltohexaose), EC 2.4.1.25
   Maltose + Maltohexaose → D-Glucose + Maltoheptaose  (cytosol)

70. D-glucose O-acetyltransferase, EC 2.3.1.79
   D-Glucose + Acetyl-CoA ⇌ 6-Acetyl-D-glucose + Coenzyme A  (cytosol)

71. Maltodextrin glucosidase (maltoheptaose), EC 3.2.1.20
   Maltoheptaose + H2O → D-Glucose + Maltohexaose  (cytosol)

72. Maltodextrin phosphorylase (maltohexaose), EC 2.4.1.1
   Phosphate + Maltohexaose ⇌ D-Glucose 1-phosphate + Maltopentaose  (cytosol)

73. UDPglucose--hexose-1-phosphate uridylyltransferase, EC 2.7.7.12
   UDPglucose + alpha-D-Galactose 1-phosphate ⇌ UDPgalactose + D-Glucose 1-phosphate  (cytosol)

74. Maltodextrin phosphorylase (maltopentaose), EC 2.4.1.1
   Phosphate + Maltopentaose ⇌ D-Glucose 1-phosphate + Maltotetraose  (cytosol)

75. phosphoglucomutase, EC 5.4.2.2, 5.4.2.5, 5.4.2.8
   D-Glucose 1-phosphate ⇌ D-Glucose 6-phosphate  (cytosol)

76. alpha,alpha-trehalose-phosphate synthase (UDP-forming), EC 2.4.1.15
   D-Glucose 6-phosphate + UDPglucose → H+ + UDP + alpha,alpha'-Trehalose 6-phosphate  (cytosol)

77. trehalose-phosphatase, EC 3.1.3.12
   H2O + alpha,alpha'-Trehalose 6-phosphate → Phosphate + Trehalose  (cytosol)

78. alpha,alpha-trehalase, EC 3.2.1.28
   Trehalose + H2O → 2 D-Glucose  (cytosol)

79. trehalose-6-phosphate hydrolase, EC 3.2.1.122, 3.2.1.93
   H2O + alpha,alpha'-Trehalose 6-phosphate → D-Glucose + D-Glucose 6-phosphate  (cytosol)

80. Fructoselysine phosphate deglycase
   H2O + fructoselysine Phosphate ⇌ D-Glucose 6-phosphate + L-Lysine  (cytosol)

81. Amylomaltase (maltotetraose), EC 2.4.1.25
   Maltose + Maltotetraose → D-Glucose + Maltopentaose  (cytosol)

82. Amylomaltase (maltopentaose), EC 2.4.1.25
   Maltose + Maltopentaose → D-Glucose + Maltohexaose  (cytosol)

83. Maltodextrin glucosidase (maltohexaose), EC 3.2.1.20
   Maltohexaose + H2O → D-Glucose + Maltopentaose  (cytosol)

84. Maltodextrin glucosidase (maltopentaose), EC 3.2.1.20, 3.2.1.74
   Maltopentaose + H2O → D-Glucose + Maltotetraose  (cytosol)

85. Maltodextrin glucosidase (maltotetraose)
   Maltotetraose + H2O → D-Glucose + Maltotriose  (cytosol)

86. Maltodextrin glucosidase (maltotriose), EC 3.2.1.20
   Maltotriose + H2O → D-Glucose + Maltose  (cytosol)

87. maltose O-acetyltransferase, EC 2.3.1.79
   Maltose + Acetyl-CoA ⇌ Acetyl-maltose + Coenzyme A  (cytosol)

88. UDPglucose 4-epimerase, EC 5.1.3.2
   UDPglucose ⇌ UDPgalactose  (cytosol)

89. _3-hydroxycinnamate hydroxylase, EC 1.14.13.127
   O2 + H+ + 3-hydroxycinnamic acid + Nicotinamide adenine dinucleotide - reduced → Nicotinamide adenine dinucleotide + H2O + 2,3-dihydroxicinnamic acid  (cytosol)

90. _2,3-dihydroxycinnamate 1,2-dioxygenase, EC 1.13.11.16
   O2 + 2,3-dihydroxicinnamic acid → H+ + 2-hydroxy-6-ketononatrienedioate  (cytosol)

91. _2-hydroxy-6-ketononotrienedioate hydrolase, EC 3.7.1.14
   H2O + 2-hydroxy-6-ketononatrienedioate → 2-Oxopent-4-enoate + H+ + Fumarate  (cytosol)

92. Arbutin 6-phosphate glucohydrolase, EC 3.2.1.86
   H2O + Arbutin 6-phosphate → D-Glucose 6-phosphate + Hydroquinone  (cytosol)

93. Acetyl-CoA:hexanoate-CoA transferase, EC 2.8.3.8
   Acetyl-CoA + Hexanoate (n-C6:0) → Acetate + Hexanoyl-CoA (n-C6:0CoA)  (cytosol)

94. Phenylpropanoate Dioxygenase, EC 1.14.12.19
   Phenylpropanoate + O2 + H+ + Nicotinamide adenine dinucleotide - reduced → Nicotinamide adenine dinucleotide + cis-3-(3-carboxyethyl)-3,5-cyclohexadiene-1,2-diol  (cytosol)

95. _2,3-dihydroxyphenylpropionate dehydrogenase, EC 1.3.1.87
   Nicotinamide adenine dinucleotide + cis-3-(3-carboxyethyl)-3,5-cyclohexadiene-1,2-diol → H+ + 3-(2,3-Dihydroxyphenyl)propanoate + Nicotinamide adenine dinucleotide - reduced  (cytosol)

96. ribose 1-phosphokinase
   alpha-D-Ribose 1-phosphate + ATP → D-Ribose 1,5-bisphosphate + H+ + ADP  (cytosol)

97. ribose-1,5-bisphosphokinase, EC 2.7.4.23
   D-Ribose 1,5-bisphosphate + ATP → ADP + 5-Phospho-alpha-D-ribose 1-diphosphate  (cytosol)

98. allantoate amidohydrolase, EC 3.5.3.9
   2 H+ + 2 H2O + Allantoate → CO2 + (-)-Ureidoglycolate + 2 Ammonium  (cytosol)

99. ureidoglycolate dehydrogenase, EC 1.1.1.154, 1.1.1.350
   Nicotinamide adenine dinucleotide + (-)-Ureidoglycolate → Oxalureate + H+ + Nicotinamide adenine dinucleotide - reduced  (cytosol)

100. D-mannonate hydrolyase, EC 4.2.1.8
   D-Mannonate → H2O + 2-Dehydro-3-deoxy-D-gluconate  (cytosol)

101. acetyl-CoA:acetoacetyl-CoA transferase, EC 2.8.3.8, 2.8.3.9
   Acetyl-CoA + Acetoacetate → Acetate + Acetoacetyl-CoA  (cytosol)

102. L(+)-tartrate dehydratase, EC 4.2.1.32
   L-tartrate → H2O + Oxaloacetate  (cytosol)

103. b-galactosidase, EC 3.2.1.108, 3.2.1.23
   H2O + Lactose → D-Glucose + D-Galactose  (periplasm)

104. Phosphoglycolate phosphatase, EC 3.1.3.18
   H2O + 2-Phosphoglycolate → Phosphate + Glycolate  (cytosol)

105. Glycolate oxidase
   Menaquinone 8 + Glycolate → Glyoxylate + Menaquinol 8  (cytosol)

106. Glycolate oxidase
   Glycolate + 2-Demethylmenaquinone 8 → Glyoxylate + 2-Demethylmenaquinol 8  (cytosol)

107. Glycolate oxidase
   Ubiquinone-8 + Glycolate → Glyoxylate + Ubiquinol-8  (cytosol)

108. xylose isomerase, EC 5.3.1.5
   D-Xylose ⇌ D-Xylulose  (cytosol)

109. xylulokinase, EC 2.7.1.17
   D-Xylulose + ATP → H+ + ADP + D-Xylulose 5-phosphate  (cytosol)

110. alpha,alpha-trehalase (periplasm), EC 3.2.1.28
   H2O + Trehalose → 2 D-Glucose  (periplasm)

111. beta-fructofuranosidase, EC 3.2.1.26
   Sucrose 6-phosphate + H2O → D-Glucose 6-phosphate + D-Fructose  (cytosol)

112. phosphopentomutase, EC 5.4.2, 5.4.2.2, 5.4.2.7
   alpha-D-Ribose 1-phosphate ⇌ alpha-D-Ribose 5-phosphate  (cytosol)

113. ribose 5-phosphate phosphatase
   H2O + alpha-D-Ribose 5-phosphate → Phosphate + D-Ribose  (cytosol)

114. _2,5-diketo-D-gluconate reductase (NADPH), EC 1.1.1, 1.1.1.215
   H+ + 2,5-diketo-D-gluconate + Nicotinamide adenine dinucleotide phosphate - reduced → Nicotinamide adenine dinucleotide phosphate + 5-Dehydro-D-gluconate  (cytosol)

115. L-idonate 5-dehydrogenase, EC 1.1.1.264, 1.1.1.366
   H+ + 5-Dehydro-D-gluconate + Nicotinamide adenine dinucleotide - reduced ⇌ Nicotinamide adenine dinucleotide + L-Idonate  (cytosol)

116. L-indonate 5-dehydrogenase (NADP), EC 1.1.1.264
   H+ + 5-Dehydro-D-gluconate + Nicotinamide adenine dinucleotide phosphate - reduced → Nicotinamide adenine dinucleotide phosphate + L-Idonate  (cytosol)

117. Hydroxypyruvate reductase (NADH), EC 1.1.1.26, 1.1.1.29, 1.1.1.81
   Hydroxypyruvate + H+ + Nicotinamide adenine dinucleotide - reduced → Nicotinamide adenine dinucleotide + (R)-Glycerate  (cytosol)

118. UDPgalactose pyrophosphohydrolase, EC 3.6.1.45
   H2O + UDPgalactose → UMP + alpha-D-Galactose 1-phosphate + 2 H+  (periplasm)

119. D-galactose 1-phosphatase, EC 3.1.3.94
   H2O + alpha-D-Galactose 1-phosphate → Phosphate + D-Galactose  (periplasm)

120. aldehyde dehydrogenase (butanal, NAD)
   Nicotinamide adenine dinucleotide + Butanal + H2O → Butyrate (n-C4:0) + 2 H+ + Nicotinamide adenine dinucleotide - reduced  (cytosol)

121. Acetyl-CoA:butyrate-CoA transferase, EC 2.8.3.8
   Butyrate (n-C4:0) + Acetyl-CoA → Acetate + Butanoyl-CoA  (cytosol)

122. fructose-1-phosphate kinase, EC 2.7.1.56
   D-Fructose 1-phosphate + ATP → H+ + D-Fructose 1,6-bisphosphate + ADP  (cytosol)

123. Phytase (periplasm)
   myo-Inositol hexakisphosphate + 6 H2O → myo-Inositol + 6 Phosphate  (periplasm)

124. Lyxose isomerase, EC 5.3.1.-
   L-Lyxose → L-Xylulose  (cytosol)

125. glucuronate isomerase (D-glucuronate), EC 5.3.1.12
   D-Glucuronate ⇌ D-Fructuronate  (cytosol)

126. Mannonate oxidoreductase, EC 1.1.1.57
   Nicotinamide adenine dinucleotide + D-Mannonate ⇌ H+ + D-Fructuronate + Nicotinamide adenine dinucleotide - reduced  (cytosol)

127. N-Acetylneuraminate lyase, EC 4.1.3.3
   N-Acetylneuraminate → N-Acetyl-D-mannosamine + Pyruvate  (cytosol)

128. N-acetyl-D-mannosamine kinase, EC 2.7.1.60
   N-Acetyl-D-mannosamine + ATP → N-Acetyl-D-mannosamine 6-phosphate + H+ + ADP  (cytosol)

129. UDPglucose pyrophosphohydrolase, EC 3.6.1.45, 3.6.1.8, 3.6.1.9
   H2O + UDPglucose → UMP + 2 H+ + D-Glucose 1-phosphate  (periplasm)

130. aldehyde dehydrogenase (propanal, NADP)
   Nicotinamide adenine dinucleotide phosphate + H2O + Propanal → 2 H+ + Propionate (n-C3:0) + Nicotinamide adenine dinucleotide phosphate - reduced  (cytosol)

131. Allose kinase, EC 2.7.1.55
   D-Allose + ATP → H+ + ADP + D-Allose 6-phosphate  (cytosol)

132. Allose 6-phosphate isomerase, EC 5.3.1.6
   D-Allose 6-phosphate ⇌ Allulose 6-phosphate  (cytosol)

133. _2,3-diaminopropionate amonnia lyase, EC 4.3.1.15
   2,3-diaminopropionate + H2O → Pyruvate + 2 Ammonium  (cytosol)

134. Uridine hydrolase, EC 3.2.2.3
   Uridine + H2O → D-Ribose + Uracil  (cytosol)

135. L-galactonate oxidoreductase, EC 1.1.1.
   Nicotinamide adenine dinucleotide + L-Galactonate → D-Tagaturonate + H+ + Nicotinamide adenine dinucleotide - reduced  (cytosol)

136. tagaturonate reductase, EC 1.1.1.58
   Nicotinamide adenine dinucleotide + D-Altronate ⇌ D-Tagaturonate + H+ + Nicotinamide adenine dinucleotide - reduced  (cytosol)

137. _2,5-diketo-D-gluconate reductase (NADH)
   H+ + 2,5-diketo-D-gluconate + Nicotinamide adenine dinucleotide - reduced → Nicotinamide adenine dinucleotide + 5-Dehydro-D-gluconate  (cytosol)

138. _2-O-alpha-mannosyl-6-phosphate-D-glycerate hydrolase, EC 3.2.1.170
   2(alpha-D-Mannosyl-6-phosphate)-D-glycerate + H2O → D-Mannose 6-phosphate + (R)-Glycerate  (cytosol)

139. mannose 6-phosphate phosphatase
   D-Mannose 6-phosphate + H2O → Phosphate + D-Mannose  (cytosol)

140. hexokinase (D-mannose:ATP), EC 2.7.1.1, 2.7.1.7
   D-Mannose + ATP → D-Mannose 6-phosphate + H+ + ADP  (cytosol)

141. phosphomannomutase, EC 5.4.2.8
   D-Mannose 1-phosphate ⇌ D-Mannose 6-phosphate  (cytosol)

142. fructoselysine 3-epimerase
   psicoselysine ⇌ fructoselysine  (cytosol)

143. Fructoselysine Kinase
   fructoselysine + ATP → H+ + fructoselysine Phosphate + ADP  (cytosol)

144. L-arabinose isomerase, EC 5.3.1.4, 5.3.1.5
   L-Arabinose ⇌ L-Ribulose  (cytosol)

145. L-ribulokinase (L-ribulose), EC 2.7.1.16
   L-Ribulose + ATP → H+ + ADP + L-Ribulose 5-phosphate  (cytosol)

146. ribose 5-phosphate phosphatase
   H2O + alpha-D-Ribose 5-phosphate → D-Ribose + Phosphate  (periplasm)

147. a-galactosidase (melibiose), EC 3.2.1.22
   Melibiose + H2O → D-Glucose + D-Galactose  (cytosol)

148. galactokinase, EC 2.7.1.6
   ATP + D-Galactose ⇌ H+ + alpha-D-Galactose 1-phosphate + ADP  (cytosol)

149. N-acetyl-D-glucosamine 1-phosphatase (periplasm), EC 3.1.3.10
   H2O + N-Acetyl-D-glucosamine 1-phosphate → Phosphate + N-Acetyl-D-glucosamine  (periplasm)

150. aldose-1-epimerase, EC 5.1.3.3
   beta D-Galactose → D-Galactose  (periplasm)

151. glucarate dehydratase, EC 4.2.1.40
   D-Glucarate → 5-Dehydro-4-deoxy-D-glucarate + H2O  (cytosol)

152. UDP-D-glucuronate pyrophosphohydrolase (periplasm)
   H2O + UDP-D-glucuronate → UMP + 2 H+ + D-Glucuronate 1-phosphate  (periplasm)

153. Glucuronate 1-phosphate phosphatase (periplasm)
   H2O + D-Glucuronate 1-phosphate → D-Glucuronate + Phosphate  (periplasm)

154. gamma-glutamyl-gamma-aminobutyric acid hydrolase, EC 3.5.1.94
   gamma-glutamyl-gamma aminobutyric acid + H2O → L-Glutamate + 4-Aminobutanoate  (cytosol)

155. gamma glutamyl putrescine synthase, EC 6.3.1.11
   Putrescine + L-Glutamate + ATP → Phosphate + H+ + gamma-glutamyl-putrescine + ADP  (cytosol)

156. gamma glutamyl putrescine oxidase
   O2 + gamma-glutamyl-putrescine + H2O → Hydrogen peroxide + gamma-glutamyl-gamma-butyraldehyde + Ammonium  (cytosol)

157. Galactitol-1-phosphate dehydrogenase, EC 1.1.1.251, 1.1.1.
   Galactitol 1-phosphate + Nicotinamide adenine dinucleotide ⇌ H+ + D-Tagatose 6-phosphate + Nicotinamide adenine dinucleotide - reduced  (cytosol)

158. Phosphofructokinase, EC 2.7.1.11, 2.7.1.144, 2.7.1.56
   D-Tagatose 6-phosphate + ATP → D-Tagatose 1,6-biphosphate + H+ + ADP  (cytosol)

159. _2,5-diketo-D-gluconate reductase
   H+ + 2,5-diketo-D-gluconate + Nicotinamide adenine dinucleotide phosphate - reduced → 2-Dehydro-L-gulonate + Nicotinamide adenine dinucleotide phosphate  (cytosol)

160. _2-dehydro-L-gulonate reductase (NADH)
   2-Dehydro-L-gulonate + H+ + Nicotinamide adenine dinucleotide - reduced → Nicotinamide adenine dinucleotide + L-Idonate  (cytosol)

161. _2-dehydro-L-gulonate reductase (NADPH)
   2-Dehydro-L-gulonate + H+ + Nicotinamide adenine dinucleotide phosphate - reduced → Nicotinamide adenine dinucleotide phosphate + L-Idonate  (cytosol)

162. malate decarboxylating oxidoreductase (decarboxylating), EC 1.1.1.83
   Nicotinamide adenine dinucleotide + D-Malate → CO2 + Pyruvate + Nicotinamide adenine dinucleotide - reduced  (cytosol)

163. Cytidine hydrolase, EC 3.2.2.3, 3.2.2.8
   H2O + Cytidine → D-Ribose + Cytosine  (cytosol)

Subsystem: Alternate Carbon Metabolism